One subsystem of AGORA2 Escherichia coli NE098, a genome-scale metabolic model of Escherichia coli NE098, version 2.01: 3 reactions and 1 gene.

1. 3-fluorocyclohexadiene-cis,cis-1,2-diol-1-carboxylate:NAD+oxidoreductase (decarboxylating)
   3-Fluorocyclohexadiene-cis,cis-1,2-diol-1-carboxylate + NAD+ → 3-Fluorocatechol + CO2 + NADH  (cytosol)
   Genes: WP_000347633.1

2. 4-fluorocyclohexadiene-cis,cis-1,2-diol-1-carboxylate:NAD+oxidoreductase (decarboxylating)
   4-Fluorocyclohexadiene-cis,cis-1,2-diol-1-carboxylate + NAD+ ⇌ 4-Fluorocatechol + CO2 + NADH  (cytosol)
   Genes: WP_000347633.1

3. 5-Fluorocyclohexadiene-cis,cis-1,2-diol-1-carboxylate:NAD+oxidoreductase (decarboxylating)
   5-Fluorocyclohexadiene-cis,cis-1,2-diol-1-carboxylate + NAD+ ⇌ 4-Fluorocatechol + CO2 + NADH  (cytosol)
   Genes: WP_000347633.1

Subsystem: Fluorobenzoate degradation